One subsystem of combined_model (LewisLabUCSD/celegans_reconciliation), a genome-scale metabolic model of an organism or community that the file does not name: 14 reactions and 23 genes.

- (S)-malate ⇌ H2O + Fumarate in the mitochondrion. Fumarate hydratase (EC 4.2.1.2), encoded by fum-1. proteins: MONOMER909-2779
- (S)-malate ⇌ H2O + Fumarate in the cytosol. Fumarate hydratase (EC 4.2.1.2), encoded by fum-1. proteins: MONOMER909-2779
- GTP + CoA + Succinate ⇌ Phosphate + GDP + Succinyl-CoA in the mitochondrion. Succinate--CoA ligase (GDP-forming) (EC 6.2.1.4), encoded by C05G5.4 and C50F7.4. proteins: MONOMER909-4752, MONOMER909-4751
- ATP + CoA + Succinate ⇌ Phosphate + H+ + ADP + Succinyl-CoA in the mitochondrion. Succinate--CoA ligase (ADP-forming) (EC 6.2.1.5), encoded by F47B10.1 and F23H11.3. proteins: MONOMER909-4754, F23H11.3
- Ubiquinone-9 + Succinate → ubiquinol-9 + Fumarate in the mitochondrion. RXN909_8_m (EC 1.3.5.1), encoded by sdhb-1 and sdhd-1 and mev-1 and sdha-2 and sdha-1. PMID 12853115, 12919672. proteins: F42A8.2, F33A8.5, T07C4.7, C34B2.7, C03G5.1
- Ubiquinone-8 + Succinate → ubiquinol-8 + Fumarate in the mitochondrion. RXN909_9_m (EC 1.3.5.1), encoded by sdhb-1 and sdhd-1 and mev-1 and sdha-2 and sdha-1. PMID 12853115, 12919672. proteins: F42A8.2, F33A8.5, T07C4.7, C34B2.7, C03G5.1
- Bicarbonate + ATP + Pyruvate → Oxaloacetate + Phosphate + 2 H+ + ADP in the mitochondrion. Pyruvate carboxylase (EC 6.4.1.1), encoded by pyc-1. proteins: D2023.2
- NADP+ + Isocitrate → 2-Oxoglutarate + CO2 + NADPH in the mitochondrion. Isocitrate dehydrogenase (NADP+) (EC 1.1.1.42), encoded by idh-2. proteins: C34F6.8
- 2-Oxoglutarate + CoA + NAD+ → CO2 + NADH + Succinyl-CoA in the mitochondrion. 2-oxoglutarate dehydrogenase complex (EC 1.2.1.52, 1.2.4.2, 1.8.1.4), encoded by ZK836.2 and LLC1.3 and W02F12.5 and T22B11.5. proteins: ZK836.2, LLC1.3, W02F12.5, T22B11.5
- NADP+ + Isocitrate → 2-Oxoglutarate + CO2 + NADPH in the cytosol. Isocitrate dehydrogenase (NADP+) (EC 1.1.1.42), encoded by idh-1. PMID 19442682, 19293945, 18383023. proteins: F59B8.2
- Citrate + ATP + CoA → Oxaloacetate + Phosphate + H+ + ADP + Acetyl-CoA in the cytosol. ATP-citrate (pro-S-)-lyase (EC 2.3.3.8), encoded by (C05G5.4) or (D1005.1) or (D1005.1) or (B0365.1). PMID 18383023. proteins: C05G5.4, D1005.1, B0365.1
- NAD+ + Isocitrate → 2-Oxoglutarate + CO2 + NADH in the mitochondrion. Isocitrate dehydrogenase (NAD+) (EC 1.1.1.41), encoded by (C30F12.7) or (idha-1) or (F35G12.2) or (C37E2.1). proteins: C30F12.7, F43G9.1, F35G12.2, C37E2.1
- NAD+ + Isocitrate → 2-Oxoglutarate + CO2 + NADH in the nucleus. Isocitrate dehydrogenase (NAD+) (EC 1.1.1.41), encoded by idha-1. proteins: F43G9.1
- NAD+ + Isocitrate → 2-Oxoglutarate + CO2 + NADH in the cytosol. Isocitrate dehydrogenase (NAD+) (EC 1.1.1.41), encoded by idha-1. proteins: F43G9.1

Genes: fum-1, C05G5.4, C50F7.4, sdhb-1, sdhd-1, mev-1, sdha-2, sdha-1, F47B10.1, F23H11.3, ZK836.2, LLC1.3, W02F12.5, T22B11.5, pyc-1, idh-2, idh-1, D1005.1, B0365.1, C30F12.7, idha-1, F35G12.2, C37E2.1

Subsystem: TCA cycle